Valine, leucine and isoleucine biosynthesis in Acidithiobacillus caldus (strain SM-1)
Subsystem of Path2Models BMID000000141168, a genome-scale metabolic model of Acidithiobacillus caldus (strain SM-1). It holds 24 reactions and 19 genes.
The model assigns no subsystems; reactions are grouped by the KEGG pathway of their KEGG reaction, so a group may be only a fragment of its pathway. Arrows are two-way because the pipeline did not curate directions.

reaction | equation | compartment | EC | gene rule | PMID
R03898 | H2O + citraconate(2-) <-> D-erythro-3-methylmalate(2-) | intracellular | 4.2.1.35 | leuC or leuD | -
(2R,3S)-3-methylmalate:NAD+ oxidoreductase | NADH(2-) + CO(2) + 2-oxobutanoate <-> D-erythro-3-methylmalate(2-) + NAD(+) | intracellular | 1.1.1.85, 1.1.1.n5 | leuB | -
3-Isopropylmalate:NAD+ oxidoreductase | H(+) + NADH(2-) + (2S)-2-isopropyl-3-oxosuccinate(2-) <-> NAD(+) + (2R,3S)-3-isopropylmalate(2-) | intracellular | 1.1.1.85 | leuB | -
3-Isopropylmalate hydro-lyase | (2R,3S)-3-isopropylmalate(2-) <-> 2-isopropylmaleate(2-) + H2O | intracellular | 4.2.1.33 | leuC or leuD or MetaCyc_GJBS_651_MONOMER or MetaCyc_GJBS_653_MONOMER | -
2-Isopropylmalate hydro-lyase | (2S)-2-isopropylmalate(2-) <-> 2-isopropylmaleate(2-) + H2O | intracellular | 4.2.1.33 | leuC or leuD or MetaCyc_GJBS_651_MONOMER or MetaCyc_GJBS_653_MONOMER | -
L-leucine:NAD+ oxidoreductase (deaminating) | H(+) + NADH(2-) + NH4(+) + 4-methyl-2-oxopentanoate <-> L-leucine zwitterion + H2O + NAD(+) | intracellular | 1.4.1.9 | ATC_RS09805 | -
L-Leucine:2-oxoglutarate aminotransferase | 4-methyl-2-oxopentanoate + L-glutamate <-> L-leucine zwitterion + 2-oxoglutarate | intracellular | 2.6.1.42, 2.6.1.6, 2.6.1.67 | ATC_RS09805 or MetaCyc_GJBS_2004_MONOMER | -
L-Valine:2-oxoglutarate aminotransferase | 3-methyl-2-oxobutanoate + L-glutamate <-> L-valine zwitterion + 2-oxoglutarate | intracellular | 2.6.1.42, 2.6.1.6 | ATC_RS09805 or MetaCyc_GJBS_2004_MONOMER | -
L-Isoleucine:2-oxoglutarate aminotransferase | 2-oxoglutarate + L-isoleucine zwitterion <-> (S)-3-methyl-2-oxovalerate + L-glutamate | intracellular | 2.6.1.42, 2.6.1.67 | ATC_RS09805 or MetaCyc_GJBS_2004_MONOMER | -
(R)-2,3-Dihydroxy-3-methylpentanoate hydro-lyase | H2O + (S)-3-methyl-2-oxovalerate <-> (2R,3R)-2,3-dihydroxy-3-methylpentanoate | intracellular | 4.2.1.9 | ilvD or ilvD or MetaCyc_GJBS_830_MONOMER or MetaCyc_GJBS_1063_MONOMER | -
(R)-2,3-Dihydroxy-3-methylpentanoate:NADP+ oxidoreductase (isomerizing) | H(+) + (R)-3-hydroxy-3-methyl-2-oxopentanoate + NADPH <-> (2R,3R)-2,3-dihydroxy-3-methylpentanoate + NADP(+) | intracellular | 1.1.1.86 | ilvC | -
(R)-2,3-Dihydroxy-3-methylbutanoate:NADP+ oxidoreductase (isomerizing) | H(+) + 3-hydroxy-3-methyl-2-oxobutanoate + NADPH <-> NADP(+) + 2,3-dihydroxy-3-methylbutanoate | intracellular | 1.1.1.86 | ilvC | -
2,3-Dihydroxy-3-methylbutanoate hydro-lyase | 2,3-dihydroxy-3-methylbutanoate <-> H2O + 3-methyl-2-oxobutanoate | intracellular | 4.2.1.9 | ilvD or ilvD or MetaCyc_GJBS_830_MONOMER or MetaCyc_GJBS_1063_MONOMER | -
acetyl-CoA:3-methyl-2-oxobutanoate C-acetyltransferase (thioester-hydrolysing, carboxymethyl-forming) | H2O + acetyl-CoA(4-) + 3-methyl-2-oxobutanoate <-> H(+) + CoA + (2S)-2-isopropylmalate(2-) | intracellular | 2.3.3.13, 4.1.3.12 | ATC_RS12010 or MetaCyc_GJBS_2439_MONOMER | -
L-Valine:pyruvate aminotransferase | 3-methyl-2-oxobutanoate + L-alanine zwitterion <-> L-valine zwitterion + pyruvate | intracellular | 2.6.1.66 | ATC_RS09805 | -
pyruvate:2-oxobutanoate acetaldehydetransferase (decarboxylating) | H(+) + 2-oxobutanoate + pyruvate <-> (S)-2-hydroxy-2-ethyl-3-oxobutanoate + CO(2) | intracellular | 2.2.1.6, 4.1.3.18 | ilvN or ilvB or MetaCyc_GJBS_1791_MONOMER or MetaCyc_GJBS_1792_MONOMER | -
(S)-2-Aceto-2-hydroxybutanoate:NADP+ oxidoreductase (isomerizing) | (S)-2-hydroxy-2-ethyl-3-oxobutanoate <-> (R)-3-hydroxy-3-methyl-2-oxopentanoate | intracellular | 1.1.1.86, 5.4.99.3 | ilvC | -
pyruvate:pyruvate acetaldehydetransferase (decarboxylating) | H(+) + 2 pyruvate <-> CO(2) + 2-acetyllactate | intracellular | 2.2.1.6, 4.1.3.18 | ilvN or ilvB or MetaCyc_GJBS_1791_MONOMER or MetaCyc_GJBS_1792_MONOMER | -
2-Acetolactate methylmutase | 3-hydroxy-3-methyl-2-oxobutanoate <-> 2-acetyllactate | intracellular | 1.1.1.86, 5.4.99.3 | ilvC | -
R01652 | H(+) + (2S)-2-isopropyl-3-oxosuccinate(2-) <-> CO(2) + 4-methyl-2-oxopentanoate | intracellular | 1.1.1.85 | leuB | -
L-Valine:NAD+ oxidoreductase(deaminating) | H(+) + NADH(2-) + NH4(+) + 3-methyl-2-oxobutanoate <-> L-valine zwitterion + H2O + NAD(+) | intracellular | 1.4.1.23, 1.4.1.9 | ATC_RS09805 | -
L-Isoleucine:NAD+ oxidoreductase(deaminating) | H2O + L-isoleucine zwitterion + NAD(+) <-> H(+) + NADH(2-) + NH4(+) + (S)-3-methyl-2-oxovalerate | intracellular | 1.4.1.9 | ATC_RS09805 | -
L-threonine ammonia-lyase (2-oxobutanoate-forming) | NH4(+) + 2-oxobutanoate <-> L-threonine zwitterion | intracellular | 4.3.1.19 | ilvA or MetaCyc_GJBS_1340_MONOMER | -
(R)-2-Methylmalate hydro-lyase | H2O + citraconate(2-) <-> D-citramalate(2-) | intracellular | 4.2.1.35 | leuC or leuD | -

Genes: ilvA, MetaCyc_GJBS_1340_MONOMER, ATC_RS09805, MetaCyc_GJBS_2004_MONOMER, leuC, leuD, leuB, ilvC, MetaCyc_GJBS_651_MONOMER, MetaCyc_GJBS_653_MONOMER, ATC_RS12010, MetaCyc_GJBS_2439_MONOMER, ilvD, MetaCyc_GJBS_830_MONOMER, MetaCyc_GJBS_1063_MONOMER, ilvN, ilvB, MetaCyc_GJBS_1791_MONOMER, MetaCyc_GJBS_1792_MONOMER